Terpenoid backbone biosynthesis in an organism or community that the file does not name
Subsystem of 1056_or_mb1_mdr_rdr_dp_mb2_lib_bz_fix (JorgeAEP/JorgeEspejel_MasterThesis), a genome-scale metabolic model of an organism or community that the file does not name. It holds 3 reactions and 11 genes.
The model file names no subsystems; reactions are grouped by the subsystem or pathway that their identifiers have in BiGG, VMH, KEGG or MetaCyc, so a group may be only a fragment of its pathway.

reaction | equation | compartment | EC | gene rule | PMID
Hydroxymethylglutaryl-CoA lyase | Hydroxymethylglutaryl CoA → Acetoacetate + Acetyl-CoA | cytosol | 4.1.3.4 | LGNGDG_02260 or LGNGDG_02505 or LGNGDG_00061 or LGNGDG_00161 or LGNGDG_01219 or LGNGDG_01445 or LGNGDG_02501 or LGNGDG_02544 or LGNGDG_02989 or LGNGDG_04789 | -
MECDPDH4E | 2-C-methyl-D-erythritol 2,4-cyclodiphosphate + Reduced ferredoxin + H+ ⇌ Oxidized ferredoxin + 1-hydroxy-2-methyl-2-(E)-butenyl 4-diphosphate + H2O | cytosol | - | LGNGDG_04004 | -
2C-methyl-D-erythritol 2,4 cyclodiphosphate dehydratase | 2-C-methyl-D-erythritol 2,4-cyclodiphosphate + Nicotinamide adenine dinucleotide phosphate - reduced → 1-hydroxy-2-methyl-2-(E)-butenyl 4-diphosphate + H2O + Nicotinamide adenine dinucleotide phosphate | cytosol | - | LGNGDG_04004 | -

Genes: LGNGDG_02260, LGNGDG_02505, LGNGDG_00061, LGNGDG_00161, LGNGDG_01219, LGNGDG_01445, LGNGDG_02501, LGNGDG_02544, LGNGDG_02989, LGNGDG_04789, LGNGDG_04004